One subsystem of CP069317 (sDiegoMart/coralme), a genome-scale metabolic model of an organism or community that the file does not name: 44 reactions and 53 genes.
The model file names no subsystems; reactions are grouped by the subsystem or pathway that their identifiers have in BiGG, VMH, KEGG or MetaCyc, so a group may be only a fragment of its pathway.

- O2 + Reduced FMN + Isethionic acid -> H2O + H+ + Sulfite + FMN + Glycolaldehyde in the cytosol. FMNH2-dependent monooxygenase (EC 1.14.14.5), encoded by G_PA14_19560. Rhea 29715, 29716; MetaNetX MNXR99485.
- O2 + Reduced FMN + Methanesulfonate -> H2O + H+ + Formaldehyde + Sulfite + FMN in the cytosol. FMNH2-dependent monooxygenase (methanesulfonate) (EC 1.14.14.34, 1.14.14.5), encoded by G_PA14_19560 or G_PA14_19560. Rhea 29307, 29308; KEGG R10206; MetaNetX MNXR99487.
- O2 + Reduced FMN + Ethanesulfonate -> H2O + H+ + Sulfite + Acetaldehyde + FMN in the cytosol. FMNH2-dependent monooxygenase (ethanesulfonate) (EC 1.14.14.5), encoded by G_PA14_19560 or G_PA14_19560. Rhea 29727, 29728; MetaNetX MNXR99489.
- O2 + Reduced FMN + Butanesulfonate -> H2O + H+ + Sulfite + FMN + Butanal in the cytosol. FMNH2-dependent monooxygenase (butanesulfonate) (EC 1.14.14.5), encoded by G_PA14_19560 or G_PA14_19560. MetaNetX MNXR99491.
- O2 + Reduced FMN + Sulfoacetate -> H2O + H+ + Sulfite + FMN + Glyoxylate in the cytosol. FMNH2-dependent monooxygenase (sulfoacetate) (EC 1.14.14.5), encoded by G_PA14_19560 or G_PA14_19560. Rhea 29311, 29312; MetaNetX MNXR99495.
- Ferric 2,3-dihydroxybenzoylserine -> Fe3+ + 2,3-dihydroxybenzoylserine in the cytosol. Release of Fe(III) from ferric 2,3-dihydroxybenzoylserine, no gene assigned. MetaNetX MNXR99510.
- H+ [periplasm] + Enterochelin [periplasm] -> H+ [cytosol] + Enterochelin [extracellular space]. Enterochelin transport (secretion periplasm), encoded by G_PA14_65750. MetaNetX MNXR99548.
- Fe3+ + Enterochelin -> Fe-enterobactin in the extracellular space. Enterobactin Fe(III) binding (spontaneous), encoded by G_PA_s0001. MetaNetX MNXR99547.
- H+ [periplasm] + Hg2+ [cytosol] -> H+ [cytosol] + Hg2+ [periplasm]. Mercury (Hg+2) transport out via proton antiport (periplasm), encoded by G_PA14_12610. MetaNetX MNXR100624.
- Magnesium [periplasm] -> Magnesium [cytosol]. Magnesium (+2) transport in via diffusion, encoded by G_PA14_52460 or G_PA14_12300. Rhea 29827, 29828; MetaNetX MNXR101507.
- ATP [cytosol] + H2O [cytosol] + Magnesium [periplasm] -> ADP [cytosol] + Phosphate [cytosol] + H+ [cytosol] + Magnesium [cytosol]. Magnesium (Mg+2) ABC transporter (ubtake, periplasm) (EC 3.6.3.2), encoded by G_PA14_63800. Rhea 10260, 10261; MetaNetX MNXR101505.
- ATP [cytosol] + H2O [cytosol] + Molybdate [periplasm] -> ADP [cytosol] + Phosphate [cytosol] + H+ [cytosol] + Molybdate [cytosol]. Molybdate transport via ABC system (periplasm) (EC 3.6.3.29), encoded by G_PA14_40390 and G_PA14_40410 and G_PA14_40420. Rhea 22020, 22021; MetaNetX MNXR101689.
- 3 H+ [periplasm] + 2 Sodium [cytosol] -> 3 H+ [cytosol] + 2 Sodium [periplasm]. Sodium proton antiporter (H:NA is 1.5) (periplasm), encoded by G_PA14_41000. Rhea 29250, 29247; MetaNetX MNXR101914.
- H+ [periplasm] + Sodium [cytosol] -> H+ [cytosol] + Sodium [periplasm]. Sodium transport out via proton antiport (cytoplasm to periplasm), encoded by G_PA14_13620 or G_PA14_16030 or G_PA14_17010. Rhea 29419, 29420; MetaNetX MNXR101803.
- Ammonium [periplasm] <-> Ammonium [cytosol]. Ammonia reversible transport (periplasm), encoded by G_PA14_69795 or G_PA14_24780. Rhea 28747, 28748; MetaNetX MNXR101950.
- Nitric oxide [periplasm] <-> Nitric oxide [cytosol]. NO transport (diffusion), no gene assigned. MetaNetX MNXR101998.
- O2 [periplasm] <-> O2 [cytosol]. O2 transport via diffusion (periplasm), encoded by G_PA_s0001. MetaNetX MNXR102090.
- H+ [periplasm] + Phosphate [periplasm] <-> Phosphate [cytosol] + H+ [cytosol]. Phosphate reversible transport via symport (periplasm), encoded by G_PA14_55770 or G_PA14_05870. Rhea 29939, 29940; MetaNetX MNXR102872.
- ATP [cytosol] + H2O [cytosol] + Phosphate [periplasm] -> ADP [cytosol] + 2 Phosphate [cytosol] + H+ [cytosol]. Phosphate transport via ABC system (uptake, periplasm) (EC 3.6.3.27), encoded by G_PA14_70830 and G_PA14_70810 and G_PA14_70850 and G_PA14_70860. Rhea 24440, 24441; MetaNetX MNXR102870.
- Reduced riboflavin + 2 Salmochelin-S4-Fe-III -> 2 H+ + Riboflavin + 2 Fe2+ + 2 Salmochelin-S4 in the cytosol. Salmochelin S4 Fe III reduction Fe III unloading, no gene assigned. MetaNetX MNXR104255.
- H+ [periplasm] + Fe2+ [cytosol] -> H+ [cytosol] + Fe2+ [periplasm]. Iron (Fe+2) transport out via proton antiport (periplasm), encoded by G_PA14_12610. Rhea 29440, 29441; MetaNetX MNXR99506.
- Fe2+ [periplasm] -> Fe2+ [cytosol]. Iron (+2) transport in via permease (no H+), encoded by G_PA14_69300. Rhea 28486, 28487; MetaNetX MNXR99505.
- 4 H+ + O2 + 4 Fe2+ -> 2 H2O + 4 Fe3+ in the periplasm. Ferroxidase (EC 1.16.3.1), encoded by G_PA14_18670. Rhea 11148, 11149; KEGG R00078; MetaNetX MNXR99561.
- ATP [cytosol] + H2O [cytosol] + Fe3+ [periplasm] -> ADP [cytosol] + Phosphate [cytosol] + H+ [cytosol] + Fe3+ [cytosol]. Iron (III) transport via ABC system (periplasm to cytoplasm) (EC 3.6.3.30), encoded by G_PA14_68900 and G_PA14_68890 and G_PA14_18600. Rhea 12332, 12333; MetaNetX MNXR99525.
- H+ [periplasm] + Salmochelin-S4 [periplasm] -> H+ [cytosol] + Salmochelin-S4 [extracellular space]. Salmochelin S4 transport secretion periplasm, no gene assigned. MetaNetX MNXR104261.
- ATP [cytosol] + H2O [cytosol] + Sulfate [periplasm] -> ADP [cytosol] + Phosphate [cytosol] + H+ [cytosol] + Sulfate [cytosol]. Sulfate transport via ABC system (periplasm) (EC 3.6.3.25), encoded by (G_PA14_03650 and G_PA14_03700 and G_PA14_03680 and G_PA14_03670) or (G_PA14_03650 and G_PA14_03680 and G_PA14_03670 and G_PA14_45110). Rhea 10192, 10193; MetaNetX MNXR104655.
- ATP [cytosol] + H2O [cytosol] + Thiosulfate [periplasm] -> ADP [cytosol] + Phosphate [cytosol] + H+ [cytosol] + Thiosulfate [cytosol]. Thiosulfate transport via ABC system (periplasm) (EC 3.6.3.25), encoded by (G_PA14_03650 and G_PA14_03700 and G_PA14_03680 and G_PA14_03670) or (G_PA14_03650 and G_PA14_03680 and G_PA14_03670 and G_PA14_45110). Rhea 29871, 29872; MetaNetX MNXR104964.
- 2 Reduced glutathione + Arsenate -> H2O + Oxidized glutathione + Arsenite in the cytosol. Arsenate reductase (EC 1.20.4.1), encoded by G_PA14_51980 or G_PA14_35100. MetaNetX MNXR96113.
- ATP [cytosol] + H2O [cytosol] + Hg2+ [cytosol] -> ADP [cytosol] + Phosphate [cytosol] + H+ [cytosol] + Hg2+ [periplasm]. Mercury (Hg+2) ABC transporter (periplasm) (EC 3.6.3.3, 3.6.3.5), encoded by G_PA14_16660. MetaNetX MNXR100623.
- H+ [periplasm] + Nitrite [periplasm] <-> H+ [cytosol] + Nitrite [cytosol]. Nitrite transport in via proton symport, reversible (periplasm), encoded by G_PA14_28170 or G_PA14_41510. MetaNetX MNXR101984.
- ATP [cytosol] + H2O [cytosol] + Cadmium [cytosol] -> ADP [cytosol] + Phosphate [cytosol] + H+ [cytosol] + Cadmium [periplasm]. Cadmium (Cd+2) ABC transporter (periplasm) (EC 3.6.3.3, 3.6.3.46, 3.6.3.5), encoded by G_PA14_16660. Rhea 12132, 12133; MetaNetX MNXR96495.
- Cadmium [periplasm] -> Cadmium [cytosol]. Cadmium (+2) transport in via permease (no H+), no gene assigned. Rhea 28707, 28708; MetaNetX MNXR96499.
- Co2+ [periplasm] -> Co2+ [cytosol]. Cobalt transport in via permease (no H+), encoded by G_PA14_12300. Rhea 28580, 28581; MetaNetX MNXR96821.
- ATP [cytosol] + H2O [cytosol] + Co2+ [cytosol] -> ADP [cytosol] + Phosphate [cytosol] + H+ [cytosol] + Co2+ [periplasm]. Cobalt (Co+2) ABC transporter (periplasm) (EC 3.6.3.3, 3.6.3.5), encoded by G_PA14_16660. Rhea 32779, 32780; MetaNetX MNXR96819.
- ATP [cytosol] + H2O [cytosol] + Cu2+ [cytosol] -> ADP [cytosol] + Phosphate [cytosol] + H+ [cytosol] + Cu2+ [periplasm]. Copper (Cu+2) ABC transporter (periplasm) (EC 3.6.3.-, 3.6.3.4, 3.6.3.54), encoded by G_PA14_13170. Rhea 10376, 10377; MetaNetX MNXR96950.
- Cu2+ [periplasm] -> Cu2+ [cytosol]. Copper transport in via permease (no H+), no gene assigned. Rhea 28703, 28704; MetaNetX MNXR96951.
- H+ [periplasm] + Potassium [cytosol] -> H+ [cytosol] + Potassium [periplasm]. Potassium transport out via proton antiport (periplasm), encoded by G_PA14_48700 or G_PA14_66380 or G_PA14_72940. Rhea 29470, 29467; MetaNetX MNXR100939.
- H+ [periplasm] + Potassium [periplasm] -> H+ [cytosol] + Potassium [cytosol]. Potassium transport in via proton symport (periplasm), encoded by G_PA14_52400 or (G_PA14_00170 and G_PA14_40470) or (G_PA14_00170 and G_PA14_22690) or G_PA14_67630. Rhea 28490, 28491; MetaNetX MNXR100951.
- H+ [periplasm] + Mn2+ [cytosol] -> H+ [cytosol] + Mn2+ [periplasm]. Manganese (Mn+2) transport out via proton antiport (periplasm), encoded by G_PA14_12610 or G_PA14_47430. MetaNetX MNXR101669.
- ATP [cytosol] + H2O [cytosol] + Mn2+ [periplasm] -> ADP [cytosol] + Phosphate [cytosol] + H+ [cytosol] + Mn2+ [cytosol]. Manganese Mn2 transport via ABC system periplasm (EC 3.6.3.35, 3.6.3.-), encoded by G_PA14_33560 and G_PA14_33540 and G_PA14_33550. Rhea 17365, 17366; MetaNetX MNXR101680.
- H+ [periplasm] + Nickel [cytosol] -> H+ [cytosol] + Nickel [periplasm]. Nickle (Ni+2) transport out via proton antiport (periplasm), encoded by G_PA14_12610 or G_PA14_47430. MetaNetX MNXR101956.
- ATP [cytosol] + H2O [cytosol] + Nickel [periplasm] -> ADP [cytosol] + Phosphate [cytosol] + H+ [cytosol] + Nickel [cytosol]. Nickel transport via ABC system (uptake, periplasm) (EC 3.6.3.24), no gene assigned. Rhea 15558, 15559; MetaNetX MNXR101959.
- ATP [cytosol] + H2O [cytosol] + Zinc [cytosol] -> ADP [cytosol] + Phosphate [cytosol] + H+ [cytosol] + Zinc [periplasm]. Zinc (Zn+2) ABC transporter, efflux (periplasm) (EC 3.6.3.5, 3.6.3.3), encoded by G_PA14_16660. Rhea 20621, 20622; MetaNetX MNXR105277.
- ATP [cytosol] + H2O [cytosol] + Zinc [periplasm] -> ADP [cytosol] + Phosphate [cytosol] + H+ [cytosol] + Zinc [cytosol]. Zinc (Zn+2) transport via ABC system (periplasm) (EC 3.6.3.5, 3.6.3.-), encoded by (G_PA14_72550 and G_PA14_72590 and G_PA14_72580) or (G_PA14_33560 and G_PA14_33550 and G_PA14_33540). Rhea 29795, 29796; MetaNetX MNXR105281.

Genes: G_PA14_16660, G_PA14_12300, G_PA14_13170, G_PA14_19560, G_PA14_12610, G_PA14_69300, G_PA14_68900, G_PA14_68890, G_PA14_18600, G_PA14_65750, G_PA14_18670, G_PA14_48700, G_PA14_66380, G_PA14_72940, G_PA14_52460, G_PA14_63800, G_PA14_47430, G_PA14_33560, G_PA14_33540, G_PA14_33550, G_PA14_40390, G_PA14_40410, G_PA14_40420, G_PA14_41000, G_PA14_13620, G_PA14_16030, G_PA14_17010, G_PA14_69795, G_PA14_24780, G_PA_s0001, G_PA14_55770, G_PA14_05870, G_PA14_70830, G_PA14_70810, G_PA14_70850, G_PA14_70860, G_PA14_03650, G_PA14_03700, G_PA14_03680, G_PA14_03670, G_PA14_45110, G_PA14_72550, G_PA14_72590, G_PA14_72580, G_PA14_51980, G_PA14_35100, G_PA14_52400, G_PA14_00170, G_PA14_40470, G_PA14_22690, G_PA14_67630, G_PA14_28170, G_PA14_41510

Subsystem: Inorganic Ion Transport and Metabolism